One subsystem of AGORA2 Escherichia coli P0299438 5, a genome-scale metabolic model of Escherichia coli P0299438 5, version 2.01: 4 reactions and 4 genes.

1. Adenine Phosphoribosyltransferase, EC 2.4.2.7, 2.4.2.8
   Adenine + 5-Phospho-alpha-D-ribose 1-diphosphate => AMP + Diphosphate  (cytosol)
   Genes: ECP02994385_RS02535

2. Guanine Phosphoribosyltransferase, EC 2.4.2.22, 2.4.2.7, 2.4.2.8
   Guanine + 5-Phospho-alpha-D-ribose 1-diphosphate => GMP + Diphosphate  (cytosol)
   Genes: ECP02994385_RS00620 or ECP02994385_RS01355

3. Hypoxanthine Phosphoribosyltransferase (Hypoxanthine), EC 2.4.2.8
   Hypoxanthine + 5-Phospho-alpha-D-ribose 1-diphosphate => IMP + Diphosphate  (cytosol)
   Genes: ECP02994385_RS00620

4. uracil phosphoribosyltransferase, EC 2.4.2.9
   5-Phospho-alpha-D-ribose 1-diphosphate + uracil => Diphosphate + UMP  (cytosol)
   Genes: unknown gene and ECP02994385_RS13900

Subsystem: Nucleotide salvage pathway